AGORA2 Aeromonas hydrophila 116: Fatty acid synthesis
Organism: Aeromonas hydrophila 116
125 reactions and 22 genes.

- 2-Methylprop-2-enoyl-CoA + H2O => (S)-3-Hydroxyisobutyryl-CoA in the cytosol. 3-hydroxyacyl-CoA dehydratase (3-hydroxyisobutyryl-CoA) (EC 4.2.1.17), encoded by F877_RS0121230 or F877_RS0114395 or F877_RS0103665 or F877_RS0104260 or F877_RS0103745.
- (R)-3-hydroxybutanoyl-CoA(4-) <=> crotonoyl-CoA(4-) + H2O in the cytosol. 3-hydroxyacyl-CoA ((R)-3-hydroxybutanoyl-CoA) (EC 4.2.1.55), encoded by F877_RS0111520.
- (S)-3-hydroxybutanoyl-CoA(4-) <=> crotonoyl-CoA(4-) + H2O in the cytosol. 3-hydroxyacyl-CoA dehydratase (3-hydroxybutanoyl-CoA) (EC 4.2.1.17), encoded by F877_RS0114395 or F877_RS0121230 or F877_RS0103745 or F877_RS0103665 or F877_RS0104260.
- 2-methylcrotonoyl-CoA(4-) + H2O <=> (2S,3S)-3-hydroxy-2-methylbutanoyl-CoA(4-) in the cytosol. 2-Methylprop-2-enoyl-CoA (2-Methylbut-2-enoyl-CoA) (EC 4.2.1.17), encoded by F877_RS0103745 or F877_RS0103665 or F877_RS0104260 or F877_RS0121230 or F877_RS0114395.
- (2S,3S)-3-hydroxy-2-methylbutanoyl-CoA(4-) + NAD+ <=> 2-methylacetoacetyl-CoA(4-) + H+ + NADH in the cytosol. 3-hydroxyacyl-CoA dehydrogenase (2-Methylacetoacetyl-CoA) (EC 1.1.1.35), encoded by unknown gene and (F877_RS0121230 or F877_RS0104260).
- ATP + CoA + tetradecanoate (n-C14:0) => AMP + Diphosphate + Tetradecanoyl-CoA (n-C14:0CoA) in the cytosol. Fatty-Acid- Coenzyme A Ligase (Tetradecanoate) (EC 6.2.1.3), encoded by F877_RS0112085 or F877_RS0104500 or F877_RS0101685 or F877_RS0108180 or F877_RS0100340 or F877_RS0107550.
- ATP + CoA + Hexadecanoate (n-C16:0) => AMP + Palmitoyl-CoA (n-C16:0CoA) + Diphosphate in the cytosol. C160 Fatty Acid Activation (EC 6.2.1.3), encoded by F877_RS0112085 or F877_RS0104500 or F877_RS0101685 or F877_RS0108180 or F877_RS0100340 or F877_RS0107550.
- ATP + CoA + Hexadecenoate (n-C16:1) <=> AMP + Hexadecenoyl-CoA (n-C16:1CoA) + Diphosphate in the cytosol. Fatty-Acid- Coenzyme A Ligase (Hexadecenoate), encoded by F877_RS0108180 or F877_RS0101685 or F877_RS0112085 or F877_RS0104500 or F877_RS0107550 or F877_RS0100340.
- ATP + CoA + octadecanoate (n-C18:0) => AMP + Diphosphate + Stearoyl-CoA (n-C18:0CoA) in the cytosol. C180 Fatty Acid Activation (EC 6.2.1.3), encoded by F877_RS0107550 or F877_RS0100340 or F877_RS0108180 or F877_RS0101685 or F877_RS0112085 or F877_RS0104500.
- ATP + CoA + octadecenoate (n-C18:1) => AMP + Octadecenoyl-CoA (n-C18:1CoA) + Diphosphate in the cytosol. C181 Fatty Acid Activation (EC 6.2.1.3), encoded by F877_RS0108180 or F877_RS0101685 or F877_RS0112085 or F877_RS0104500 or F877_RS0107550 or F877_RS0100340.
- ATP + CoA + Fatty acid (Anteiso-C15:0) <=> fa4coa,Anteiso-C15:0 CoA Anteisopentadecanoyl-CoA + AMP + Diphosphate in the cytosol. fatty-acid--CoA ligase (ANTEISO15) (EC 6.2.1.3), encoded by F877_RS0112085 or F877_RS0104500 or F877_RS0101685 or F877_RS0108180 or F877_RS0100340 or F877_RS0107550.
- ATP + CoA + Fatty acid (Anteiso-C17:0) <=> fa12coa,Anteiso-C17:0 CoA Anteisoheptadecanoyl-CoA + AMP + Diphosphate in the cytosol. fatty-acid--CoA ligase (ANTEISO17) (EC 6.2.1.3), encoded by F877_RS0112085 or F877_RS0104500 or F877_RS0101685 or F877_RS0108180 or F877_RS0100340 or F877_RS0107550.
- ATP + CoA + Fatty acid (Iso-C14:0) <=> AMP + fa1coa,Iso-C14:0 CoA Isotetradecanoyl-CoA + Diphosphate in the cytosol. fatty-acid--CoA ligase (ISO14) (EC 6.2.1.3), encoded by F877_RS0100340 or F877_RS0107550 or F877_RS0104500 or F877_RS0112085 or F877_RS0101685 or F877_RS0108180.
- ATP + CoA + Fatty acid (Iso-C15:0) <=> AMP + fa3coa,Iso-C15:0 CoA Isopentadecanoyl-CoA + Diphosphate in the cytosol. fatty-acid--CoA ligase (ISO15) (EC 6.2.1.3), encoded by F877_RS0104500 or F877_RS0112085 or F877_RS0101685 or F877_RS0108180 or F877_RS0100340 or F877_RS0107550.
- ATP + CoA + Fatty acid (iso-C16:0) <=> AMP + fa6coa,Iso-C16:0 CoA Isohexadecanoyl-CoA + Diphosphate in the cytosol. fatty-acid--CoA ligase (ISO16) (EC 6.2.1.3), encoded by F877_RS0101685 or F877_RS0108180 or F877_RS0104500 or F877_RS0112085 or F877_RS0107550 or F877_RS0100340.
- ATP + CoA + Fatty acid (Iso-C17:0) <=> AMP + fa11coa, Iso-C17:0 CoA Isoheptadecanoyl-CoA + Diphosphate in the cytosol. fatty-acid--CoA ligase (ISO17) (EC 6.2.1.3), encoded by F877_RS0107550 or F877_RS0100340 or F877_RS0108180 or F877_RS0101685 or F877_RS0112085 or F877_RS0104500.
- Acetoacetyl-CoA + H+ + NADH <=> (S)-3-hydroxybutanoyl-CoA(4-) + NAD+ in the cytosol. 3-hydroxyacyl-CoA dehydrogenase (acetoacetyl-CoA) (EC 1.1.1.35), encoded by (F877_RS0104260 or F877_RS0121230) and unknown gene.
- 3-Oxohexanoyl-CoA + H+ + NADH <=> (S)-3-Hydroxyhexanoyl-CoA + NAD+ in the cytosol. 3-hydroxyacyl-CoA dehydrogenase (3-oxohexanoyl-CoA) (EC 1.1.1.35), encoded by unknown gene and (F877_RS0104260 or F877_RS0121230).
- 3-Oxooctanoyl-CoA + H+ + NADH <=> (S)-3-Hydroxyoctanoyl-CoA + NAD+ in the cytosol. 3-hydroxyacyl-CoA dehydrogenase (3-oxooctanoyl-CoA) (EC 1.1.1.35), encoded by (F877_RS0121230 or F877_RS0104260) and unknown gene.
- (S)-3-Hydroxyoctanoyl-CoA <=> H2O + trans-Oct-2-enoyl-CoA in the cytosol. 3-hydroxyacyl-CoA dehydratase (3-hydroxyoctanoyl-CoA) (EC 4.2.1.17), encoded by F877_RS0114395 or F877_RS0121230 or F877_RS0103665 or F877_RS0104260 or F877_RS0103745.
- H+ + NADH + trans-Oct-2-enoyl-CoA => NAD+ + Octanoyl-CoA (n-C8:0CoA) in the cytosol. acyl-CoA dehydrogenase (octanoyl-CoA), reversed (EC 1.3.8.7, 1.3.8.8), encoded by F877_RS0120505 or F877_RS0116360.
- 3-Oxodecanoyl-CoA + H+ + NADH <=> (S)-3-Hydroxydecanoyl-CoA + NAD+ in the cytosol. 3-hydroxyacyl-CoA dehydrogenase (3-oxodecanoyl-CoA) (EC 1.1.1.35), encoded by unknown gene and (F877_RS0104260 or F877_RS0121230).
- (S)-3-Hydroxydecanoyl-CoA <=> trans-Dec-2-enoyl-CoA + H2O in the cytosol. 3-hydroxyacyl-CoA dehydratase (3-hydroxydecanoyl-CoA) (EC 4.2.1.17), encoded by F877_RS0121230 or F877_RS0114395 or F877_RS0104260 or F877_RS0103665 or F877_RS0103745.
- trans-Dec-2-enoyl-CoA + H+ + NADH => Decanoyl-CoA (n-C10:0CoA) + NAD+ in the cytosol. acyl-CoA dehydrogenase (decanoyl-CoA), reversed (EC 1.3.8.7, 1.3.8.8), encoded by F877_RS0120505 or F877_RS0116360.
- 3-Oxododecanoyl-CoA + H+ + NADH <=> (S)-3-Hydroxydodecanoyl-CoA + NAD+ in the cytosol. 3-hydroxyacyl-CoA dehydrogenase (3-oxododecanoyl-CoA) (EC 1.1.1.35), encoded by (F877_RS0104260 or F877_RS0121230) and unknown gene.
- (S)-3-Hydroxydodecanoyl-CoA <=> trans-Dodec-2-enoyl-CoA + H2O in the cytosol. 3-hydroxyacyl-CoA dehydratase (3-hydroxydodecanoyl-CoA) (EC 4.2.1.17), encoded by F877_RS0103745 or F877_RS0103665 or F877_RS0104260 or F877_RS0121230 or F877_RS0114395.
- trans-Dodec-2-enoyl-CoA + H+ + NADH => Dodecanoyl-CoA (n-C12:0CoA) + NAD+ in the cytosol. acyl-CoA dehydrogenase (dodecanoyl-CoA), reversed (EC 1.3.8.7, 1.3.8.8), encoded by F877_RS0120505 or F877_RS0116360.
- 3-Oxotetradecanoyl-CoA + H+ + NADH <=> (S)-3-Hydroxytetradecanoyl-CoA + NAD+ in the cytosol. 3-hydroxyacyl-CoA dehydrogenase (3-oxotetradecanoyl-CoA) (EC 1.1.1.35), encoded by (F877_RS0104260 or F877_RS0121230) and unknown gene.
- (S)-3-Hydroxytetradecanoyl-CoA <=> H2O + trans-Tetradec-2-enoyl-CoA in the cytosol. 3-hydroxyacyl-CoA dehydratase (3-hydroxytetradecanoyl-CoA) (EC 4.2.1.17), encoded by F877_RS0114395 or F877_RS0121230 or F877_RS0103665 or F877_RS0104260 or F877_RS0103745.
- H+ + NADH + trans-Tetradec-2-enoyl-CoA => NAD+ + Tetradecanoyl-CoA (n-C14:0CoA) in the cytosol. acyl-CoA dehydrogenase (tetradecanoyl-CoA), reversed (EC 1.3.8.7, 1.3.8.8), encoded by F877_RS0116360 or F877_RS0120505.
- 3-oxopalmitoyl-CoA(4-) + H+ + NADH <=> (S)-3-Hydroxyhexadecanoyl-CoA + NAD+ in the cytosol. 3-hydroxyacyl-CoA dehydrogenase (3-oxohexadecanoyl-CoA) (EC 1.1.1.35), encoded by unknown gene and (F877_RS0121230 or F877_RS0104260).
- (S)-3-Hydroxyhexadecanoyl-CoA <=> H2O + trans-Hexadec-2-enoyl-CoA in the cytosol. 3-hydroxyacyl-CoA dehydratase (3-hydroxyhexadecanoyl-CoA) (EC 4.2.1.17), encoded by F877_RS0121230 or F877_RS0114395 or F877_RS0103745 or F877_RS0104260 or F877_RS0103665.
- H+ + trans-Hexadec-2-enoyl-CoA + NADH => NAD+ + Palmitoyl-CoA (n-C16:0CoA) in the cytosol. acyl-CoA dehydrogenase (hexadecanoyl-CoA), irreversible (EC 1.3.8.7, 1.3.8.8), encoded by F877_RS0120505 or F877_RS0116360.
- (3S)-3-Hydroxyadipyl-CoA + NAD+ => H+ + NADH + 3-Oxoadipyl-CoA in the cytosol. 3-hydroxyadipyl-CoA dehydrogenase (NADH) (EC 1.1.1.35), encoded by unknown gene and (F877_RS0104260 or F877_RS0121230).
- (R)-3-Hydroxydecanoyl-[acyl-carrier protein] => H2O + trans-Dec-2-enoyl-[acyl-carrier protein] in the cytosol. 3-hydroxyacyl-[acyl-carrier-protein] dehydratase (n-C10:0) (EC 4.2.1.59), no gene assigned.
- H+ + NADH + trans-Dec-2-enoyl-[acyl-carrier protein] => Decanoyl-ACP (n-C10:0ACP) + NAD+ in the cytosol. enoyl-[acyl-carrier-protein] reductase (NADH) (n-C10:0) (EC 1.3.1.9), no gene assigned.
- Decanoyl-ACP (n-C10:0ACP) + H+ + Malonyl-[acyl-carrier protein] => 3-Oxododecanoyl-[acyl-carrier protein] + acyl carrier protein + CO2 in the cytosol. 3-oxoacyl-[acyl-carrier-protein] synthase (n-C12:0) (EC 2.3.1.41), encoded by ((F877_RS0104715 or F877_RS0100810) and F877_RS0104735) or F877_RS0111990.
- 3-Oxododecanoyl-[acyl-carrier protein] + H+ + NADPH <=> (R)-3-Hydroxydodecanoyl-[acyl-carrier protein] + NADP+ in the cytosol. 3-oxoacyl-[acyl-carrier-protein] reductase (n-C12:0) (EC 1.1.1.100), encoded by F877_RS0107555 or F877_RS0101585 or F877_RS0104850 or F877_RS0104725.
- (R)-3-Hydroxydodecanoyl-[acyl-carrier protein] => H2O + trans-Dodec-2-enoyl-[acyl-carrier protein] in the cytosol. 3-hydroxyacyl-[acyl-carrier-protein] dehydratase (n-C12:0) (EC 4.2.1.59), no gene assigned.
- H+ + NADH + trans-Dodec-2-enoyl-[acyl-carrier protein] => Dodecanoyl-ACP (n-C12:0ACP) + NAD+ in the cytosol. enoyl-[acyl-carrier-protein] reductase (NADH) (n-C12:0) (EC 1.3.1.9), no gene assigned.
- Dodecanoyl-ACP (n-C12:0ACP) + H+ + Malonyl-[acyl-carrier protein] => 3-Oxotetradecanoyl-[acyl-carrier protein] + acyl carrier protein + CO2 in the cytosol. 3-oxoacyl-[acyl-carrier-protein] synthase (n-C14:0) (EC 2.3.1.41), encoded by ((F877_RS0100810 or F877_RS0104715) and F877_RS0104735) or F877_RS0111990.
- 3-Oxotetradecanoyl-[acyl-carrier protein] + H+ + NADPH <=> (R)-3-Hydroxytetradecanoyl-[acyl-carrier protein] + NADP+ in the cytosol. 3-oxoacyl-[acyl-carrier-protein] reductase (n-C14:0) (EC 1.1.1.100), encoded by F877_RS0107555 or F877_RS0101585 or F877_RS0104850 or F877_RS0104725.
- (R)-3-Hydroxytetradecanoyl-[acyl-carrier protein] => H2O + trans-Tetradec-2-enoyl-[acyl-carrier protein] in the cytosol. 3-hydroxyacyl-[acyl-carrier-protein] dehydratase (n-C14:0) (EC 4.2.1.59), no gene assigned.
- H+ + NADH + trans-Tetradec-2-enoyl-[acyl-carrier protein] => Myristoyl-ACP (n-C14:0ACP) + NAD+ in the cytosol. enoyl-[acyl-carrier-protein] reductase (NADH) (n-C14:0) (EC 1.3.1.9), no gene assigned.
- H+ + Malonyl-[acyl-carrier protein] + Myristoyl-ACP (n-C14:0ACP) => 3-Oxohexadecanoyl-[acyl-carrier protein] + acyl carrier protein + CO2 in the cytosol. 3-oxoacyl-[acyl-carrier-protein] synthase (n-C16:0) (EC 2.3.1.41), encoded by (F877_RS0104735 and (F877_RS0104715 or F877_RS0100810)) or F877_RS0111990.
- 3-Oxohexadecanoyl-[acyl-carrier protein] + H+ + NADPH <=> R-3-hydroxypalmitoyl-[acyl-carrier protein] + NADP+ in the cytosol. 3-oxoacyl-[acyl-carrier-protein] reductase (n-C16:0) (EC 1.1.1.100), encoded by F877_RS0107555 or F877_RS0101585 or F877_RS0104850 or F877_RS0104725.
- acyl carrier protein + CO2 + H2O + Myristoyl-ACP (n-C14:0ACP) + 2 NADP+ => Dodecanoyl-ACP (n-C12:0ACP) + 3 H+ + Malonyl-[acyl-carrier protein] + 2 NADPH in the cytosol. Fatty-acyl-ACP synthase (n-C14:0ACP), reversed, no gene assigned.
- H+ + Malonyl-[acyl-carrier protein] + Octanoyl-ACP (n-C8:0ACP) => 3-Oxodecanoyl-[acyl-carrier protein] + acyl carrier protein + CO2 in the cytosol. 3-oxoacyl-[acyl-carrier-protein] synthase (n-C10:0) (EC 2.3.1.41), encoded by ((F877_RS0104715 or F877_RS0100810) and F877_RS0104735) or F877_RS0111990.
- 3-Oxodecanoyl-[acyl-carrier protein] + H+ + NADPH <=> (R)-3-Hydroxydecanoyl-[acyl-carrier protein] + NADP+ in the cytosol. 3-oxoacyl-[acyl-carrier-protein] reductase (n-C10:0) (EC 1.1.1.100), encoded by F877_RS0104850 or F877_RS0104725 or F877_RS0107555 or F877_RS0101585.
- 10-methyl-undecanoyl-ACP + H+ + Malonyl-[acyl-carrier protein] => 12-methyl-3-oxo-tridecanoyl-ACP + acyl carrier protein + CO2 in the cytosol. 10-methyl-undecanoyl-ACPmalonyl-[acyl-carrier-protein] C-acyltransferase (decarboxylating) (EC 2.3.1.41), encoded by (F877_RS0100810 or F877_RS0104715) and F877_RS0104735.
- 12-methyl-3-oxo-tridecanoyl-ACP + H+ + NADPH <=> 12-methyl-3-hydroxy-tridecanoyl-ACP + NADP+ in the cytosol. 12-methyl-3-oxo-tridecanoyl-ACPNADP+ oxidoreductase (EC 1.1.1.100), encoded by F877_RS0107555 or F877_RS0101585 or F877_RS0104850 or F877_RS0104725.
- 10-methyl-dodecanoyl-ACP + H+ + Malonyl-[acyl-carrier protein] => 12-methyl-3-oxo-tetra-decanoyl-ACP + acyl carrier protein + CO2 in the cytosol. 10-methyl-dodecanoyl-ACPmalonyl-[acyl-carrier-protein] C-acyltransferase (decarboxylating) (EC 2.3.1.41), encoded by (F877_RS0104715 or F877_RS0100810) and F877_RS0104735.
- 12-methyl-3-oxo-tetra-decanoyl-ACP + H+ + NADPH <=> 12-methyl-3-hydroxy-tetra-decanoyl-ACP + NADP+ in the cytosol. 12-methyl-3-oxo-tetra-decanoyl-ACPNADP+ oxidoreductase (EC 1.1.1.100), encoded by F877_RS0104725 or F877_RS0104850 or F877_RS0101585 or F877_RS0107555.
- 12-methyl-3-hydroxy-tetra-decanoyl-ACP => 12-methyl-trans-tetra-dec-2-enoyl-ACP + H2O in the cytosol. 12-methyl-3-hydroxy-tetra-decanoyl-ACP hydro-lyase (EC 4.2.1.59), no gene assigned.
- 12-methyl-trans-tetra-dec-2-enoyl-ACP + H+ + NADPH => 12-methyl-tetra-decanoyl-ACP + NADP+ in the cytosol. 12mtmrs2eACP[c][e]:nad[c]P+ oxidoreductase (A-specific) (EC 1.3.1.10), no gene assigned.
- 12-methyl-tetra-decanoyl-ACP + H+ + Malonyl-[acyl-carrier protein] => 14-methyl-3-oxo-hexa-decanoyl-ACP + acyl carrier protein + CO2 in the cytosol. 12-methyl-tetra-decanoyl-ACPmalonyl-[acyl-carrier-protein] C-acyltransferase (decarboxylating) (EC 2.3.1.41), encoded by (F877_RS0104715 or F877_RS0100810) and F877_RS0104735.
- 14-methyl-3-oxo-hexa-decanoyl-ACP + H+ + NADPH <=> 14-methyl-3-hydroxy-hexa-decanoyl-ACP + NADP+ in the cytosol. 14-methyl-3-oxo-hexa-decanoyl-ACPNADP+ oxidoreductase (EC 1.1.1.100), encoded by F877_RS0104850 or F877_RS0104725 or F877_RS0107555 or F877_RS0101585.
- 14-methyl-3-hydroxy-hexa-decanoyl-ACP => 14-methyl-trans-hexa-dec-2-enoyl-ACP + H2O in the cytosol. 14-methyl-3-hydroxy-hexa-decanoyl-ACP hydro-lyase (EC 4.2.1.59), no gene assigned.
- 14-methyl-trans-hexa-dec-2-enoyl-ACP + H+ + NADPH => 14-methyl-hexa-decanoyl-ACP + NADP+ in the cytosol. 14mtpalm2eACP[c][e]:nad[c]P+ oxidoreductase (A-specific) (EC 1.3.1.10), no gene assigned.
- 11-methyl-dodecanoyl-ACP + H+ + Malonyl-[acyl-carrier protein] => 13-methyl-3-oxo-tetra-decanoyl-ACP + acyl carrier protein + CO2 in the cytosol. 11-methyl-dodecanoyl-ACPmalonyl-[acyl-carrier-protein] C-acyltransferase (decarboxylating) (EC 2.3.1.41), encoded by F877_RS0104735 and (F877_RS0100810 or F877_RS0104715).
- 13-methyl-3-oxo-tetra-decanoyl-ACP + H+ + NADPH <=> 13-methyl-3-hydroxy-tetra-decanoyl-ACP + NADP+ in the cytosol. 13-methyl-3-oxo-tetra-decanoyl-ACPNADP+ oxidoreductase (EC 1.1.1.100), encoded by F877_RS0104850 or F877_RS0104725 or F877_RS0107555 or F877_RS0101585.
- 13-methyl-3-hydroxy-tetra-decanoyl-ACP => 13-methyl-trans-tetra-dec-2-enoyl-ACP + H2O in the cytosol. 13-methyl-3-hydroxy-tetra-decanoyl-ACP hydro-lyase (EC 4.2.1.59), no gene assigned.
- 13-methyl-trans-tetra-dec-2-enoyl-ACP + H+ + NADPH => 13-methyl-tetra-decanoyl-ACP + NADP+ in the cytosol. 13mtmrs2eACP[c][e]:nad[c]P+ oxidoreductase (A-specific) (EC 1.3.1.10), no gene assigned.
- 13-methyl-tetra-decanoyl-ACP + H+ + Malonyl-[acyl-carrier protein] => 15-methyl-3-oxo-hexa-decanoyl-ACP + acyl carrier protein + CO2 in the cytosol. 13-methyl-tetra-decanoyl-ACPmalonyl-[acyl-carrier-protein] C-acyltransferase (decarboxylating) (EC 2.3.1.41), encoded by F877_RS0104735 and (F877_RS0100810 or F877_RS0104715).
- 15-methyl-3-oxo-hexa-decanoyl-ACP + H+ + NADPH <=> 15-methyl-3-hydroxy-hexa-decanoyl-ACP + NADP+ in the cytosol. 15-methyl-3-oxo-hexa-decanoyl-ACPNADP+ oxidoreductase (EC 1.1.1.100), encoded by F877_RS0104725 or F877_RS0104850 or F877_RS0101585 or F877_RS0107555.
- 15-methyl-3-hydroxy-hexa-decanoyl-ACP => 15-methyl-trans-hexa-dec-2-enoyl-ACP + H2O in the cytosol. 15-methyl-3-hydroxy-hexa-decanoyl-ACP hydro-lyase (EC 4.2.1.59), no gene assigned.
- 15-methyl-trans-hexa-dec-2-enoyl-ACP + H+ + NADPH => 15-methyl-hexa-decanoyl-ACP + NADP+ in the cytosol. 15mtpalm2eACP[c][e]:nad[c]P+ oxidoreductase (A-specific) (EC 1.3.1.10), no gene assigned.
- 12-methyl-tridecanoyl-ACP + H+ + Malonyl-[acyl-carrier protein] => 14-methyl-3-oxo-pentadecanoyl-ACP + acyl carrier protein + CO2 in the cytosol. 12-methyl-tridecanoyl-ACPmalonyl-[acyl-carrier-protein] C-acyltransferase (decarboxylating) (EC 2.3.1.41), encoded by F877_RS0104735 and (F877_RS0100810 or F877_RS0104715).
- 14-methyl-3-oxo-pentadecanoyl-ACP + H+ + NADPH <=> 14-methyl-3-hydroxy-pentadecanoyl-ACP + NADP+ in the cytosol. 14-methyl-3-oxo-pentadecanoyl-ACPNADP+ oxidoreductase (EC 1.1.1.100), encoded by F877_RS0104725 or F877_RS0104850 or F877_RS0101585 or F877_RS0107555.
- H+ + Malonyl-[acyl-carrier protein] + Palmitoyl-ACP (n-C16:0ACP) => 3-Oxooctadecanoyl-[acyl-carrier protein] + acyl carrier protein + CO2 in the cytosol. 3-oxoacyl-[acyl-carrier-protein] synthase (n-C18:0) (EC 2.3.1.41), encoded by F877_RS0104735 and (F877_RS0100810 or F877_RS0104715).
- 3-Oxooctadecanoyl-[acyl-carrier protein] + H+ + NADPH <=> (R)-3-Hydroxyoctadecanoyl-[acyl-carrier protein] + NADP+ in the cytosol. 3-oxoacyl-[acyl-carrier-protein] reductase (n-C18:0) (EC 1.1.1.100), encoded by F877_RS0104725 or F877_RS0104850 or F877_RS0101585 or F877_RS0107555.
- (R)-3-Hydroxyoctadecanoyl-[acyl-carrier protein] => H2O + trans-octadec-2-enoyl-[acyl-carrier protein] in the cytosol. 3-hydroxyacyl-[acyl-carrier-protein] dehydratase (n-C18:0) (EC 4.2.1.59), no gene assigned.
- H+ + NADH + trans-octadec-2-enoyl-[acyl-carrier protein] => NAD+ + Octadecanoyl-ACP (n-C18:0ACP) in the cytosol. enoyl-[acyl-carrier-protein] reductase (NADH) (n-C18:0) (EC 1.3.1.9), no gene assigned.
- 2-methylpropionyl-ACP,isobutyryl-ACP + H+ + Malonyl-[acyl-carrier protein] => 4-methyl-3-oxo-pentanoyl-ACP + acyl carrier protein + CO2 in the cytosol. 2-methylpropionyl-ACPmalonyl-[acyl-carrier-protein] C-acyltransferase (decarboxylating) (EC 2.3.1.41), encoded by F877_RS0104735 and (F877_RS0100810 or F877_RS0104715).
- 4-methyl-3-oxo-pentanoyl-ACP + H+ + NADPH <=> 4-methyl-3-hydroxy-pentanoyl-ACP + NADP+ in the cytosol. 4-methyl-3-oxo-pentanoyl-ACPNADP+ oxidoreductase (EC 1.1.1.100), encoded by F877_RS0107555 or F877_RS0101585 or F877_RS0104850 or F877_RS0104725.
- 3-methylbutanoyl-ACP,isovaleryl-ACP + H+ + Malonyl-[acyl-carrier protein] => 5-methyl-3-oxo-hexanoyl-ACP + acyl carrier protein + CO2 in the cytosol. 3-methylbutanoyl-ACPmalonyl-[acyl-carrier-protein] C-acyltransferase (decarboxylating) (EC 2.3.1.41), encoded by (F877_RS0104715 or F877_RS0100810) and F877_RS0104735.
- 5-methyl-3-oxo-hexanoyl-ACP + H+ + NADPH <=> 5-methyl-3-hydroxy-hexanoyl-ACP + NADP+ in the cytosol. 5-methyl-3-oxo-hexanoyl-ACPNADP+ oxidoreductase (EC 1.1.1.100), encoded by F877_RS0107555 or F877_RS0101585 or F877_RS0104850 or F877_RS0104725.
- 5-methyl-3-hydroxy-hexanoyl-ACP => 5-methyl-trans-hex-2-enoyl-ACP + H2O in the cytosol. 5-methyl-3-hydroxy-hexanoyl-ACP hydro-lyase (EC 4.2.1.59), no gene assigned.
- 5-methyl-trans-hex-2-enoyl-ACP + H+ + NADPH => 5-methyl-hexanoyl-ACP + NADP+ in the cytosol. 5mthex2eACP[c][e]:nad[c]P+ oxidoreductase (A-specific) (EC 1.3.1.10), no gene assigned.
- 5-methyl-hexanoyl-ACP + H+ + Malonyl-[acyl-carrier protein] => 7-methyl-3-oxo-octanoyl-ACP + acyl carrier protein + CO2 in the cytosol. 5-methyl-hexanoyl-ACPmalonyl-[acyl-carrier-protein] C-acyltransferase (decarboxylating) (EC 2.3.1.41), encoded by F877_RS0104735 and (F877_RS0104715 or F877_RS0100810).
- 7-methyl-3-oxo-octanoyl-ACP + H+ + NADPH <=> 7-methyl-3-hydroxy-octanoyl-ACP + NADP+ in the cytosol. 7-methyl-3-oxo-octanoyl-ACPNADP+ oxidoreductase (EC 1.1.1.100), encoded by F877_RS0104850 or F877_RS0104725 or F877_RS0107555 or F877_RS0101585.
- 7-methyl-3-hydroxy-octanoyl-ACP => 7-methyl-trans-oct-2-enoyl-ACP + H2O in the cytosol. 7-methyl-3-hydroxy-octanoyl-ACP hydro-lyase (EC 4.2.1.59), no gene assigned.
- 7-methyl-trans-oct-2-enoyl-ACP + H+ + NADH => 7-methyl-octanoyl-ACP + NAD+ in the cytosol. 7-methyl-trans-oct-2-enoyl-ACPNAD+ oxidoreductase (A-specific) (EC 1.3.1.9), no gene assigned.
- 7-methyl-octanoyl-ACP + H+ + Malonyl-[acyl-carrier protein] => 9-methyl-3-oxo-decanoyl-ACP + acyl carrier protein + CO2 in the cytosol. 7-methyl-octanoyl-ACPmalonyl-[acyl-carrier-protein] C-acyltransferase (decarboxylating) (EC 2.3.1.41), encoded by (F877_RS0100810 or F877_RS0104715) and F877_RS0104735.
- 9-methyl-3-oxo-decanoyl-ACP + H+ + NADPH <=> 9-methyl-3-hydroxy-decanoyl-ACP + NADP+ in the cytosol. 9-methyl-3-oxo-decanoyl-ACPNADP+ oxidoreductase (EC 1.1.1.100), encoded by F877_RS0104725 or F877_RS0104850 or F877_RS0101585 or F877_RS0107555.
- 9-methyl-3-hydroxy-decanoyl-ACP => 9-methyl-trans-dec-2-enoyl-ACP + H2O in the cytosol. 9-methyl-3-hydroxy-decanoyl-ACP hydro-lyase (EC 4.2.1.59), no gene assigned.
- 9-methyl-trans-dec-2-enoyl-ACP + H+ + NADH => 9-methyl-decanoyl-ACP + NAD+ in the cytosol. 9-methyl-trans-dec-2-enoyl-ACPNAD+ oxidoreductase (A-specific) (EC 1.3.1.9), no gene assigned.
- 9-methyl-decanoyl-ACP + H+ + Malonyl-[acyl-carrier protein] => 11-methyl-3-oxo-dodecanoyl-ACP + acyl carrier protein + CO2 in the cytosol. 9-methyl-decanoyl-ACPmalonyl-[acyl-carrier-protein] C-acyltransferase (decarboxylating) (EC 2.3.1.41), encoded by (F877_RS0100810 or F877_RS0104715) and F877_RS0104735.
- 11-methyl-3-oxo-dodecanoyl-ACP + H+ + NADPH <=> 11-methyl-3-hydroxy-dodecanoyl-ACP + NADP+ in the cytosol. 11-methyl-3-oxo-dodecanoyl-ACPNADP+ oxidoreductase (EC 1.1.1.100), encoded by F877_RS0101585 or F877_RS0107555 or F877_RS0104725 or F877_RS0104850.
- 11-methyl-3-hydroxy-dodecanoyl-ACP => 11-methyl-trans-dodec-2-enoyl-ACP + H2O in the cytosol. 11-methyl-3-hydroxy-dodecanoyl-ACP hydro-lyase (EC 4.2.1.59), no gene assigned.
- 11-methyl-trans-dodec-2-enoyl-ACP + H+ + NADH => 11-methyl-dodecanoyl-ACP + NAD+ in the cytosol. 11-methyl-trans-dodec-2-enoyl-ACPNAD+ oxidoreductase (A-specific) (EC 1.3.1.9), no gene assigned.
- 2-methylbutanoyl-ACP,2-methylbutyryl-ACP + H+ + Malonyl-[acyl-carrier protein] => 4-methyl-3-oxo-hexanoyl-ACP + acyl carrier protein + CO2 in the cytosol. 4-methyl-3-oxo-hexanoyl-ACPmalonyl-[acyl-carrier-protein] C-acyltransferase (decarboxylating) (EC 2.3.1.41), encoded by F877_RS0104735 and (F877_RS0104715 or F877_RS0100810).
- 4-methyl-3-oxo-hexanoyl-ACP + H+ + NADPH <=> 4-methyl-3-hydroxy-hexanoyl-ACP + NADP+ in the cytosol. 4-methyl-3-oxo-hexanoyl-ACPNADP+ oxidoreductase (EC 1.1.1.100), encoded by F877_RS0104850 or F877_RS0104725 or F877_RS0107555 or F877_RS0101585.
- 4-methyl-3-hydroxy-hexanoyl-ACP => 4-methyl-trans-hex-2-enoyl-ACP + H2O in the cytosol. 4-methyl-3-hydroxy-hexanoyl-ACP hydro-lyase (EC 4.2.1.59), no gene assigned.
- 4-methyl-trans-hex-2-enoyl-ACP + H+ + NADPH => 4-methyl-hexanoyl-ACP + NADP+ in the cytosol. 4mthex2eACP[c][e]:nad[c]P+ oxidoreductase (A-specific) (EC 1.3.1.10), no gene assigned.
- 4-methyl-hexanoyl-ACP + H+ + Malonyl-[acyl-carrier protein] => 6-methyl-3-oxo-octanoyl-ACP + acyl carrier protein + CO2 in the cytosol. 4-methyl-hexanoyl-ACPmalonyl-[acyl-carrier-protein] C-acyltransferase (decarboxylating) (EC 2.3.1.41), encoded by F877_RS0104735 and (F877_RS0104715 or F877_RS0100810).
- 6-methyl-3-oxo-octanoyl-ACP + H+ + NADPH <=> 6-methyl-3-hydroxy-octanoyl-ACP + NADP+ in the cytosol. 6-methyl-3-oxo-octanoyl-ACPNADP+ oxidoreductase (EC 1.1.1.100), encoded by F877_RS0104850 or F877_RS0104725 or F877_RS0107555 or F877_RS0101585.
- 6-methyl-3-hydroxy-octanoyl-ACP => 6-methyl-trans-oct-2-enoyl-ACP + H2O in the cytosol. 6-methyl-3-hydroxy-octanoyl-ACP hydro-lyase (EC 4.2.1.59), no gene assigned.
- 6-methyl-trans-oct-2-enoyl-ACP + H+ + NADPH => 6-methyl-octanoyl-ACP + NADP+ in the cytosol. 6mtoct2eACP[c][e]:nad[c]P+ oxidoreductase (A-specific) (EC 1.3.1.10), no gene assigned.
- 6-methyl-octanoyl-ACP + H+ + Malonyl-[acyl-carrier protein] => 8-methyl-3-oxo-decanoyl-ACP + acyl carrier protein + CO2 in the cytosol. 6-methyl-octanoyl-ACPmalonyl-[acyl-carrier-protein] C-acyltransferase (decarboxylating) (EC 2.3.1.41), encoded by (F877_RS0104715 or F877_RS0100810) and F877_RS0104735.
- 8-methyl-3-oxo-decanoyl-ACP + H+ + NADPH <=> 8-methyl-3-hydroxy-decanoyl-ACP + NADP+ in the cytosol. 8-methyl-3-oxo-decanoyl-ACPNADP+ oxidoreductase (EC 1.1.1.100), encoded by F877_RS0107555 or F877_RS0101585 or F877_RS0104850 or F877_RS0104725.
- 8-methyl-3-hydroxy-decanoyl-ACP => 8-methyl-trans-dec-2-enoyl-ACP + H2O in the cytosol. 8-methyl-3-hydroxy-decanoyl-ACP hydro-lyase (EC 4.2.1.59), no gene assigned.
- 8-methyl-trans-dec-2-enoyl-ACP + H+ + NADH => 8-methyl-decanoyl-ACP + NAD+ in the cytosol. 8-methyl-trans-dec-2-enoyl-ACPNAD+ oxidoreductase (A-specific) (EC 1.3.1.9), no gene assigned.
- 8-methyl-decanoyl-ACP + H+ + Malonyl-[acyl-carrier protein] => 10-methyl-3-oxo-dodecanoyl-ACP + acyl carrier protein + CO2 in the cytosol. 8-methyl-decanoyl-ACPmalonyl-[acyl-carrier-protein] C-acyltransferase (decarboxylating) (EC 2.3.1.41), encoded by (F877_RS0100810 or F877_RS0104715) and F877_RS0104735.
- 10-methyl-3-oxo-dodecanoyl-ACP + H+ + NADPH <=> 10-methyl-3-hydroxy-dodecanoyl-ACP + NADP+ in the cytosol. 10-methyl-3-oxo-dodecanoyl-ACPNADP+ oxidoreductase (EC 1.1.1.100), encoded by F877_RS0104850 or F877_RS0104725 or F877_RS0107555 or F877_RS0101585.
- 10-methyl-3-hydroxy-dodecanoyl-ACP => 10-methyl-trans-dodec-2-enoyl-ACP + H2O in the cytosol. 10-methyl-3-hydroxy-dodecanoyl-ACP hydro-lyase (EC 4.2.1.59), no gene assigned.
- 10-methyl-trans-dodec-2-enoyl-ACP + H+ + NADH => 10-methyl-dodecanoyl-ACP + NAD+ in the cytosol. 10-methyl-trans-dodec-2-enoyl-ACPNAD+ oxidoreductase (A-specific) (EC 1.3.1.9), no gene assigned.
- 4-methyl-pentanoyl-ACP + H+ + Malonyl-[acyl-carrier protein] => 6-methyl-3-oxo-heptanoyl-ACP + acyl carrier protein + CO2 in the cytosol. 4-methyl-pentanoyl-ACPmalonyl-[acyl-carrier-protein] C-acyltransferase (decarboxylating) (EC 2.3.1.41), encoded by (F877_RS0100810 or F877_RS0104715) and F877_RS0104735.
- 6-methyl-3-oxo-heptanoyl-ACP + H+ + NADPH <=> 6-methyl-3-hydroxy-heptanoyl-ACP + NADP+ in the cytosol. 6-methyl-3-oxo-heptanoyl-ACPNADP+ oxidoreductase (EC 1.1.1.100), encoded by F877_RS0104725 or F877_RS0104850 or F877_RS0101585 or F877_RS0107555.
- Butyryl-ACP (n-C4:0ACP) + H+ + Malonyl-[acyl-carrier protein] => 3-Oxohexanoyl-[acyl-carrier protein] + acyl carrier protein + CO2 in the cytosol. 3-oxoacyl-[acyl-carrier-protein] synthase (n-C6:0) (EC 2.3.1.41), encoded by ((F877_RS0104715 or F877_RS0100810) and F877_RS0104735) or F877_RS0111990.
- 3-Oxohexanoyl-[acyl-carrier protein] + H+ + NADPH <=> (R)-3-Hydroxyhexanoyl-[acyl-carrier protein] + NADP+ in the cytosol. 3-oxoacyl-[acyl-carrier-protein] reductase (n-C6:0) (EC 1.1.1.100), encoded by F877_RS0104850 or F877_RS0104725 or F877_RS0107555 or F877_RS0101585.
- (R)-3-Hydroxyhexanoyl-[acyl-carrier protein] => H2O + trans-Hex-2-enoyl-[acyl-carrier protein] in the cytosol. 3-hydroxyacyl-[acyl-carrier-protein] dehydratase (n-C6:0) (EC 4.2.1.59), no gene assigned.
- H+ + NADH + trans-Hex-2-enoyl-[acyl-carrier protein] => Hexanoyl-ACP (n-C6:0ACP) + NAD+ in the cytosol. enoyl-[acyl-carrier-protein] reductase (NADH) (n-C6:0) (EC 1.3.1.9), no gene assigned.
- H+ + Hexanoyl-ACP (n-C6:0ACP) + Malonyl-[acyl-carrier protein] => 3-Oxooctanoyl-[acyl-carrier protein] + acyl carrier protein + CO2 in the cytosol. 3-oxoacyl-[acyl-carrier-protein] synthase (n-C8:0) (EC 2.3.1.41), encoded by ((F877_RS0104715 or F877_RS0100810) and F877_RS0104735) or F877_RS0111990.
- 3-Oxooctanoyl-[acyl-carrier protein] + H+ + NADPH <=> (R)-3-Hydroxyoctanoyl-[acyl-carrier protein] + NADP+ in the cytosol. 3-oxoacyl-[acyl-carrier-protein] reductase (n-C8:0) (EC 1.1.1.100), encoded by F877_RS0107555 or F877_RS0101585 or F877_RS0104850 or F877_RS0104725.
- (R)-3-Hydroxyoctanoyl-[acyl-carrier protein] => H2O + trans-Oct-2-enoyl-[acyl-carrier protein] in the cytosol. 3-hydroxyacyl-[acyl-carrier-protein] dehydratase (n-C8:0) (EC 4.2.1.59), no gene assigned.
- H+ + NADH + trans-Oct-2-enoyl-[acyl-carrier protein] => NAD+ + Octanoyl-ACP (n-C8:0ACP) in the cytosol. enoyl-[acyl-carrier-protein] reductase (NADH) (n-C8:0) (EC 1.3.1.9), no gene assigned.
- 6-methyl-heptanoyl-ACP + H+ + Malonyl-[acyl-carrier protein] => 8-methyl-3-oxo-nonanoyl-ACP + acyl carrier protein + CO2 in the cytosol. 6-methyl-heptanoyl-ACPmalonyl-[acyl-carrier-protein] C-acyltransferase (decarboxylating) (EC 2.3.1.41), encoded by F877_RS0104735 and (F877_RS0104715 or F877_RS0100810).
- 8-methyl-3-oxo-nonanoyl-ACP + H+ + NADPH <=> 8-methyl-3-hydroxy-nonanoyl-ACP + NADP+ in the cytosol. 8-methyl-3-oxo-nonanoyl-ACPNADP+ oxidoreductase (EC 1.1.1.100), encoded by F877_RS0101585 or F877_RS0107555 or F877_RS0104725 or F877_RS0104850.
- 8-methyl-nonanoyl-ACP + H+ + Malonyl-[acyl-carrier protein] => 10-methyl-3-oxo-undecanoyl-ACP + acyl carrier protein + CO2 in the cytosol. 8-methyl-nonanoyl-ACPmalonyl-[acyl-carrier-protein] C-acyltransferase (decarboxylating) (EC 2.3.1.41), encoded by F877_RS0104735 and (F877_RS0100810 or F877_RS0104715).
- 10-methyl-3-oxo-undecanoyl-ACP + H+ + NADPH <=> 10-methyl-3-hydroxy-undecanoyl-ACP + NADP+ in the cytosol. 10-methyl-3-oxo-undecanoyl-ACPNADP+ oxidoreductase (EC 1.1.1.100), encoded by F877_RS0104725 or F877_RS0104850 or F877_RS0101585 or F877_RS0107555.
- Acetyl-ACP + H+ + Malonyl-[acyl-carrier protein] => acyl carrier protein + Acetoacetyl-ACP + CO2 in the cytosol. beta-ketoacyl-ACP synthase (EC 2.3.1.41), encoded by (F877_RS0104735 and (F877_RS0100810 or F877_RS0104715)) or F877_RS0111990.
- Acetoacetyl-ACP + H+ + NADPH <=> (3R)-3-Hydroxyacyl-[acyl-carrier protein] + NADP+ in the cytosol. 3-oxoacyl-[acyl-carrier-protein] reductase (n-C4:0) (EC 1.1.1.100), encoded by F877_RS0104850 or F877_RS0104725 or F877_RS0107555 or F877_RS0101585.
- (3R)-3-Hydroxyacyl-[acyl-carrier protein] => But-2-enoyl-[acyl-carrier protein] + H2O in the cytosol. 3-hydroxyacyl-[acyl-carrier-protein] dehydratase (n-C4:0) (EC 4.2.1.59), no gene assigned.
- But-2-enoyl-[acyl-carrier protein] + H+ + NADH => Butyryl-ACP (n-C4:0ACP) + NAD+ in the cytosol. enoyl-[acyl-carrier-protein] reductase (NADH) (n-C4:0) (EC 1.3.1.9), no gene assigned.

Genes: F877_RS0104850, F877_RS0104725, F877_RS0107555, F877_RS0101585, F877_RS0104715, F877_RS0100810, F877_RS0104735, F877_RS0111990, F877_RS0120505, F877_RS0116360, F877_RS0114395, F877_RS0121230, F877_RS0103745, F877_RS0103665, F877_RS0104260, F877_RS0111520, F877_RS0112085, F877_RS0104500, F877_RS0101685, F877_RS0108180, F877_RS0100340, F877_RS0107550